Carbon metabolism - Thermodesulfobacterium geofontis
KEGG pathway top01200
Organism: Thermodesulfobacterium geofontis (Prokaryotes > Bacteria > Thermodesulfobacteriota > Thermodesulfobacterium)
Derived from the reference map by orthology, which does not show that the pathway is active here.
Class: Pathway map

Carbon metabolism is the most basic aspect of life. This map presents an overall view of central carbon metabolism, where the number of carbons is shown for each compound denoted by a circle, excluding a cofactor (CoA, CoM, THF, or THMPT) that is replaced by an asterisk. The map contains carbon utilization pathways of glycolysis (map00010), pentose phosphate pathway (map00030), and citrate cycle (map00020), and six known carbon fixation pathways (map00710 and map00720) as well as some pathways of methane metabolism (map00680). The six carbon fixation pathways are: (1) reductive pentose phosphate cycle (Calvin cycle) in plants and cyanobacteria that perform oxygenic photosynthesis, (2) reductive citrate cycle in photosynthetic green sulfur bacteria and some chemolithoautotrophs, (3) 3-hydroxypropionate bi-cycle in photosynthetic green nonsulfur bacteria, two variants of 4-hydroxybutyrate pathways in Crenarchaeota called (4) hydroxypropionate-hydroxybutyrate cycle and (5) dicarboxylate-hydroxybutyrate cycle, and (6) reductive acetyl-CoA pathway in methanogenic bacteria.

[Glycolysis (Embden-Meyerhof pathway), glucose => pyruvate (module M00001, complete in this genome)]
Step 1: alpha-D-Glucose => alpha-D-Glucose 6-phosphate. ATP + alpha-D-Glucose <=> ADP + alpha-D-Glucose 6-phosphate (R01786, EC 2.7.1.2). Catalysed by glucokinase: TOPB45_0411.
Step 2: alpha-D-Glucose 6-phosphate <=> D-Fructose 6-phosphate (R13199, EC 5.3.1.9). Catalysed by glucose-6-phosphate isomerase: TOPB45_0294.
Step 3: D-Fructose 6-phosphate => D-Fructose 1,6-bisphosphate. ATP + D-Fructose 6-phosphate <=> ADP + D-Fructose 1,6-bisphosphate (R00756, EC 2.7.1.11). Catalysed by 6-phosphofructokinase 1: TOPB45_1305.
Step 4: D-Fructose 1,6-bisphosphate <=> Glycerone phosphate + D-Glyceraldehyde 3-phosphate (R01068, EC 4.1.2.13). Catalysed by fructose 1,6-bisphosphate aldolase/phosphatase: TOPB45_0677; fructose-bisphosphate aldolase, class II: TOPB45_1302.
Step 5: Glycerone phosphate <=> D-Glyceraldehyde 3-phosphate. D-Glyceraldehyde 3-phosphate <=> Glycerone phosphate (R01015, EC 5.3.1.1). Catalysed by triosephosphate isomerase (TIM): TOPB45_0104.
Step 6: D-Glyceraldehyde 3-phosphate <=> 3-Phospho-D-glyceroyl phosphate. D-Glyceraldehyde 3-phosphate + Orthophosphate + NAD+ <=> 3-Phospho-D-glyceroyl phosphate + NADH + H+ (R01061, EC 1.2.1.12). Catalysed by glyceraldehyde 3-phosphate dehydrogenase (phosphorylating): TOPB45_1384, TOPB45_1386.
Step 7: 3-Phospho-D-glyceroyl phosphate <=> 3-Phospho-D-glycerate. ATP + 3-Phospho-D-glycerate <=> ADP + 3-Phospho-D-glyceroyl phosphate (R01512, EC 2.7.2.3). Catalysed by phosphoglycerate kinase: TOPB45_0105.
- Alternative to steps 6-7: D-Glyceraldehyde 3-phosphate => 3-Phospho-D-glycerate. D-Glyceraldehyde 3-phosphate + H2O + 2 Oxidized ferredoxin <=> 3-Phospho-D-glycerate + 2 H+ + 2 Reduced ferredoxin (R07159, EC 1.2.7.6). Catalysed by glyceraldehyde-3-phosphate dehydrogenase (ferredoxin): TOPB45_0887.
Step 8: 3-Phospho-D-glycerate <=> 2-Phospho-D-glycerate. 2-Phospho-D-glycerate <=> 3-Phospho-D-glycerate (R01518, EC 5.4.2.12). Catalysed by 2,3-bisphosphoglycerate-independent phosphoglycerate mutase: TOPB45_0850, TOPB45_1613.
Step 9: 2-Phospho-D-glycerate <=> Phosphoenolpyruvate. 2-Phospho-D-glycerate <=> Phosphoenolpyruvate + H2O (R00658, EC 4.2.1.11). Catalysed by enolase 1/2/3: TOPB45_0128.
Step 10: Phosphoenolpyruvate => Pyruvate. ATP + Pyruvate <=> ADP + Phosphoenolpyruvate (R00200, EC 2.7.1.40). Catalysed by pyruvate kinase: TOPB45_1042.

[Pentose phosphate pathway, non-oxidative phase, fructose-6P => ribose-5P (module M00007, complete in this genome)]
Step 1: D-Fructose 6-phosphate + D-Glyceraldehyde 3-phosphate <=> D-Erythrose 4-phosphate + D-Xylulose 5-phosphate (R01067, EC 2.2.1.1). Catalysed by transketolase: TOPB45_1400.
Step 2: D-Erythrose 4-phosphate + D-Fructose 6-phosphate <=> Sedoheptulose 7-phosphate + D-Glyceraldehyde 3-phosphate. Sedoheptulose 7-phosphate + D-Glyceraldehyde 3-phosphate <=> D-Erythrose 4-phosphate + D-Fructose 6-phosphate (R08575, EC 2.2.1.2). Catalysed by transaldolase: TOPB45_0487.
Step 3: Sedoheptulose 7-phosphate + D-Glyceraldehyde 3-phosphate <=> D-Ribose 5-phosphate + D-Xylulose 5-phosphate (R01641, EC 2.2.1.1). Catalysed by transketolase: TOPB45_1400.
Step 4: D-Xylulose 5-phosphate <=> D-Ribulose 5-phosphate. D-Ribulose 5-phosphate <=> D-Xylulose 5-phosphate (R01529, EC 5.1.3.1). Catalysed by ribulose-phosphate 3-epimerase: TOPB45_0695.
Step 5: D-Ribulose 5-phosphate <=> D-Ribose 5-phosphate. D-Ribose 5-phosphate <=> D-Ribulose 5-phosphate (R01056, EC 5.3.1.6). Catalysed by ribose 5-phosphate isomerase B: TOPB45_0014.

[Citrate cycle, first carbon oxidation, oxaloacetate => 2-oxoglutarate (module M00010, complete in this genome)]
Step 1: Oxaloacetate + Acetyl-CoA <=> Citrate. Citrate + CoA <=> Acetyl-CoA + H2O + Oxaloacetate (R00351, EC 2.3.3.3). Catalysed by citrate (Re)-synthase: TOPB45_1562.
Step 2: Citrate => Isocitrate. Citrate <=> cis-Aconitate + H2O (R01325, EC 4.2.1.3). Catalysed by aconitate hydratase A / 2-methylisocitrate dehydratase: TOPB45_1586. Then: Isocitrate <=> cis-Aconitate + H2O (R01900, EC 4.2.1.3). Catalysed by aconitate hydratase A / 2-methylisocitrate dehydratase: TOPB45_1586. Alternatively: Citrate <=> Isocitrate (R01324, EC 4.2.1.3). Catalysed by aconitate hydratase A / 2-methylisocitrate dehydratase: TOPB45_1586.
Step 3: Isocitrate => 2-Oxoglutarate. Isocitrate + NADP+ <=> Oxalosuccinate + NADPH + H+ (R01899, EC 1.1.1.42). Catalysed by isocitrate dehydrogenase: TOPB45_1434. Then: Oxalosuccinate <=> 2-Oxoglutarate + CO2 (R00268, EC 1.1.1.42). Catalysed by isocitrate dehydrogenase: TOPB45_1434. Alternatively: Isocitrate + NADP+ <=> 2-Oxoglutarate + CO2 + NADPH + H+ (R00267, EC 1.1.1.42). Catalysed by isocitrate dehydrogenase: TOPB45_1434.

[CAM (Crassulacean acid metabolism), dark (module M00168, complete in this genome)]
Step 1: Phosphoenolpyruvate + CO2 => Oxaloacetate. Orthophosphate + Oxaloacetate <=> H2O + Phosphoenolpyruvate + CO2 (R00345, EC 4.1.1.31). Catalysed by phosphoenolpyruvate carboxylase: TOPB45_1582.
Step 2: Oxaloacetate <=> (S)-Malate. (S)-Malate + NAD+ <=> Oxaloacetate + NADH + H+ (R00342, EC 1.1.1.37). Catalysed by malate dehydrogenase: TOPB45_0217.

[Reductive pentose phosphate cycle (Calvin cycle) (module M00165, partly present)]
Step 1: CO2 + D-Ribulose 1,5-bisphosphate => 3-Phospho-D-glycerate. Reaction R00024. No gene is listed for this step.
Step 2: 3-Phospho-D-glycerate <=> 3-Phospho-D-glyceroyl phosphate. Reaction R01512 (TOPB45_0105), as in step 7 of module M00001.
Step 3: 3-Phospho-D-glyceroyl phosphate <=> D-Glyceraldehyde 3-phosphate. Reaction R01061 (TOPB45_1384, TOPB45_1386), as in step 6 of module M00001.
Step 4: D-Glyceraldehyde 3-phosphate <=> Glycerone phosphate. Reaction R01015 (TOPB45_0104), as in step 5 of module M00001.
Step 5: D-Glyceraldehyde 3-phosphate + Glycerone phosphate <=> D-Fructose 1,6-bisphosphate. Reaction R01068 (TOPB45_0677, TOPB45_1302), as in step 4 of module M00001.
Step 6: D-Fructose 1,6-bisphosphate => D-Fructose 6-phosphate. D-Fructose 1,6-bisphosphate + H2O <=> D-Fructose 6-phosphate + Orthophosphate (R00762, EC 3.1.3.11). Catalysed by fructose 1,6-bisphosphate aldolase/phosphatase: TOPB45_0677.
Step 7: D-Fructose 6-phosphate + D-Glyceraldehyde 3-phosphate <=> D-Erythrose 4-phosphate + D-Xylulose 5-phosphate. Reaction R01067 (TOPB45_1400), as in step 1 of module M00007.
Step 8: D-Erythrose 4-phosphate + Glycerone phosphate => Sedoheptulose 1,7-bisphosphate. Sedoheptulose 1,7-bisphosphate <=> Glycerone phosphate + D-Erythrose 4-phosphate (R01829, EC 4.1.2.13). Catalysed by fructose-bisphosphate aldolase, class II: TOPB45_1302.
Step 9: From the product of step 7: D-Erythrose 4-phosphate + D-Fructose 6-phosphate <=> Sedoheptulose 7-phosphate + D-Glyceraldehyde 3-phosphate. Reaction R08575 (TOPB45_0487), as in step 2 of module M00007.
Step 10: From the product of step 8: Sedoheptulose 1,7-bisphosphate => Sedoheptulose 7-phosphate. Reaction R01845. No gene is listed for this step.
Step 11: Sedoheptulose 7-phosphate + D-Glyceraldehyde 3-phosphate <=> D-Ribose 5-phosphate + D-Xylulose 5-phosphate. Reaction R01641 (TOPB45_1400), as in step 3 of module M00007.
Step 12: D-Ribose 5-phosphate <=> D-Ribulose 5-phosphate. Reaction R01056 (TOPB45_0014), as in step 5 of module M00007.
Step 13: From the product of step 11: D-Xylulose 5-phosphate <=> D-Ribulose 5-phosphate. Reaction R01529 (TOPB45_0695), as in step 4 of module M00007.
Step 14: D-Ribulose 5-phosphate => D-Ribulose 1,5-bisphosphate. Reaction R01523. No gene is listed for this step.

[Reductive citrate cycle (Arnon-Buchanan cycle) (module M00173, partly present)]
Step 1: Acetyl-CoA <=> Pyruvate. 2 Reduced ferredoxin + Acetyl-CoA + CO2 + 2 H+ <=> 2 Oxidized ferredoxin + Pyruvate + CoA (R01196, EC 1.2.7.1, 1.2.7.11). Catalysed by pyruvate ferredoxin oxidoreductase alpha subunit: TOPB45_1600; pyruvate ferredoxin oxidoreductase beta subunit: TOPB45_1601; pyruvate ferredoxin oxidoreductase delta subunit: TOPB45_1599; pyruvate ferredoxin oxidoreductase gamma subunit: TOPB45_1598; 2-oxoglutarate/2-oxoacid ferredoxin oxidoreductase subunit alpha: TOPB45_0672; 2-oxoglutarate/2-oxoacid ferredoxin oxidoreductase subunit beta: TOPB45_0671.
Step 2: Pyruvate => Phosphoenolpyruvate. ATP + Pyruvate + H2O <=> AMP + Phosphoenolpyruvate + Orthophosphate (R00199, EC 2.7.9.2). Catalysed by pyruvate, water dikinase: TOPB45_0109. Alternatively: ATP + Pyruvate + Orthophosphate <=> AMP + Phosphoenolpyruvate + Diphosphate (R00206, EC 2.7.9.1). Catalysed by pyruvate, orthophosphate dikinase: TOPB45_1385.
Step 3: Phosphoenolpyruvate => Oxaloacetate. Reaction R00345 (TOPB45_1582), as in step 1 of module M00168.
- Alternative to steps 2-3: Pyruvate => Oxaloacetate. ATP + Pyruvate + HCO3- <=> ADP + Orthophosphate + Oxaloacetate (R00344, EC 6.4.1.1). Catalysed by pyruvate carboxylase: TOPB45_0713.
Step 4: Oxaloacetate <=> (S)-Malate. Reaction R00342 (TOPB45_0217), as in step 2 of module M00168.
Step 5: (S)-Malate <=> Fumarate. (S)-Malate <=> Fumarate + H2O (R01082, EC 4.2.1.2). Catalysed by fumarate hydratase subunit alpha: TOPB45_0234; fumarate hydratase subunit beta: TOPB45_1624.
Step 6: Fumarate <=> Succinate. Reaction R02164 or R00402. No gene is listed for this step.
Step 7: Succinate <=> Succinyl-CoA. Reaction R00405. No gene is listed for this step.
Step 8: Succinyl-CoA <=> 2-Oxoglutarate. 2 Reduced ferredoxin + Succinyl-CoA + CO2 + 2 H+ <=> 2 Oxidized ferredoxin + 2-Oxoglutarate + CoA (R01197, EC 1.2.7.11, 1.2.7.3). Catalysed by 2-oxoglutarate/2-oxoacid ferredoxin oxidoreductase subunit alpha: TOPB45_0672; 2-oxoglutarate/2-oxoacid ferredoxin oxidoreductase subunit beta: TOPB45_0671; 2-oxoglutarate ferredoxin oxidoreductase subunit delta: TOPB45_0673; 2-oxoglutarate ferredoxin oxidoreductase subunit gamma: TOPB45_0670.
Step 9: 2-Oxoglutarate <=> Isocitrate. Reaction R00267 (TOPB45_1434), as in step 3 of module M00010.
Step 10: Isocitrate => cis-Aconitate. Reaction R01900 (TOPB45_1586), as in step 2 of module M00010.
Step 11: cis-Aconitate => Citrate. Reaction R01325 (TOPB45_1586), as in step 2 of module M00010.
Step 12: Citrate => (3S)-Citryl-CoA. Reaction R01322. No gene is listed for this step.
Step 13: (3S)-Citryl-CoA => Oxaloacetate + Acetyl-CoA. Reaction R00354. No gene is listed for this step.

[Reductive acetyl-CoA pathway (Wood-Ljungdahl pathway) (module M00377, partly present)]
Step 1: CO2 <=> CO. CO + H2O + 2 Oxidized ferredoxin <=> CO2 + 2 Reduced ferredoxin + 2 H+ (R07157, EC 1.2.7.4). Catalysed by anaerobic carbon-monoxide dehydrogenase catalytic subunit: TOPB45_0398.
Step 2: From the substrate of step 1: CO2 => Formate. Reaction R00134 or R12754. No gene is listed for this step.
Step 3: Formate + Tetrahydrofolate => 10-Formyltetrahydrofolate. Tetrahydrofolate + Formate + ATP <=> ADP + Orthophosphate + 10-Formyltetrahydrofolate (R00943, EC 6.3.4.3). Catalysed by formate--tetrahydrofolate ligase: TOPB45_0400.
Step 4: 10-Formyltetrahydrofolate => 5,10-Methenyltetrahydrofolate. 5,10-Methenyltetrahydrofolate + H2O <=> 10-Formyltetrahydrofolate + H+ (R01655, EC 3.5.4.9). Catalysed by methylenetetrahydrofolate dehydrogenase (NADP+) / methenyltetrahydrofolate cyclohydrolase: TOPB45_0399.
Step 5: 5,10-Methenyltetrahydrofolate => 5,10-Methylenetetrahydrofolate. 5,10-Methylenetetrahydrofolate + NADP+ <=> 5,10-Methenyltetrahydrofolate + NADPH (R01220, EC 1.5.1.5). Catalysed by methylenetetrahydrofolate dehydrogenase (NADP+) / methenyltetrahydrofolate cyclohydrolase: TOPB45_0399.
Step 6: 5,10-Methylenetetrahydrofolate => 5-Methyltetrahydrofolate. 5-Methyltetrahydrofolate + NAD+ <=> 5,10-Methylenetetrahydrofolate + NADH + H+ (R07168, EC 1.5.1.54). Catalysed by methylenetetrahydrofolate reductase (NADH): TOPB45_0396.
Step 7: CO + 5-Methyltetrahydrofolate => Tetrahydrofolate + Acetyl-CoA. 5-Methyltetrahydrofolate + Co(I) corrinoid protein + H+ <=> Methyl-Co(III) corrinoid protein + Tetrahydrofolate (R02289). No gene is listed for this reaction. Then: Acetyl-CoA + Co(I) corrinoid protein + H+ <=> CO + Methyl-Co(III) corrinoid protein + CoA (R08433, EC 2.3.1.169). Catalysed by acetyl-CoA synthase: TOPB45_0394. Alternatively: Tetrahydrofolate + Acetyl-CoA <=> 5-Methyltetrahydrofolate + CoA + CO (R10243, EC 2.3.1.169). Catalysed by acetyl-CoA decarbonylase/synthase, CODH/ACS complex subunit gamma: TOPB45_0393; acetyl-CoA synthase: TOPB45_0394.

[Further reactions]
- Acetyl-CoA => Malonyl-CoA. ATP + Acetyl-CoA + HCO3- <=> ADP + Orthophosphate + Malonyl-CoA (R00742, EC 6.4.1.2). Catalysed by acetyl-CoA carboxylase, biotin carboxylase subunit: TOPB45_0712; acetyl-CoA carboxylase carboxyl transferase subunit alpha: TOPB45_1273.
- Glycine => L-Serine. 5,10-Methylenetetrahydrofolate + Glycine + H2O <=> Tetrahydrofolate + L-Serine (R00945, EC 2.1.2.1). Catalysed by glycine hydroxymethyltransferase: TOPB45_0743.
- Glycine => Ammonia. Glycine + Tetrahydrofolate + NAD+ <=> 5,10-Methylenetetrahydrofolate + Ammonia + CO2 + NADH + H+ (R01221, EC 1.4.1.27). Catalysed by glycine cleavage system H protein: TOPB45_0675.
- Acetate => Acetyl-CoA. ATP + Acetate + CoA <=> AMP + Diphosphate + Acetyl-CoA (R00235, EC 6.2.1.1). Catalysed by acetyl-CoA synthetase: TOPB45_0636.
- Acetyl-CoA => 5-Methyl-5,6,7,8-tetrahydromethanopterin. Acetyl-CoA + 5,6,7,8-Tetrahydromethanopterin <=> CoA + 5-Methyl-5,6,7,8-tetrahydromethanopterin + CO (R09096). Catalysed by acetyl-CoA decarbonylase/synthase, CODH/ACS complex subunit gamma: TOPB45_0393.
- 3-Phospho-D-glycerate => 3-Phosphonooxypyruvate. 3-Phospho-D-glycerate + NAD+ <=> 3-Phosphonooxypyruvate + NADH + H+ (R01513, EC 1.1.1.95). Catalysed by D-3-phosphoglycerate dehydrogenase / 2-oxoglutarate reductase: TOPB45_0023.
- CO => Acetyl-CoA. Acetyl-CoA + Tetrahydrosarcinapterin <=> CoA + 5-Methyl-H4SPT + CO (R10219). Catalysed by acetyl-CoA decarbonylase/synthase, CODH/ACS complex subunit gamma: TOPB45_0393.
- D-Ribose 5-phosphate <=> 5-Phospho-alpha-D-ribose 1-diphosphate. ATP + D-Ribose 5-phosphate <=> AMP + 5-Phospho-alpha-D-ribose 1-diphosphate (R01049, EC 2.7.6.1). Catalysed by ribose-phosphate pyrophosphokinase: TOPB45_0075.
- (Z)-But-2-ene-1,2,3-tricarboxylate <=> (2S,3R)-3-Hydroxybutane-1,2,3-tricarboxylate. (2S,3R)-3-Hydroxybutane-1,2,3-tricarboxylate <=> (Z)-But-2-ene-1,2,3-tricarboxylate + H2O (R04425, EC 4.2.1.99). Catalysed by aconitate hydratase A / 2-methylisocitrate dehydratase: TOPB45_1586.
- alpha-D-Glucose 6-phosphate <=> beta-D-Fructose 6-phosphate (R02740, EC 5.3.1.9). Catalysed by glucose-6-phosphate isomerase: TOPB45_0294.
- Formate => CO2. Formate + NAD+ <=> H+ + CO2 + NADH (R00519, EC 1.17.1.9). Catalysed by formate dehydrogenase major subunit: TOPB45_0497, TOPB45_1449; formate dehydrogenase iron-sulfur subunit: TOPB45_0498, TOPB45_1450.

[Modules complete in this genome]
- Citrate cycle, first carbon oxidation, oxaloacetate => 2-oxoglutarate (M00010)
- Glycolysis, core module involving three-carbon compounds (M00002)
- PRPP biosynthesis, ribose-5P => PRPP (M00005)
- Glycolysis (Embden-Meyerhof pathway), glucose => pyruvate (M00001)
- Pentose phosphate pathway, non-oxidative phase, fructose-6P => ribose-5P (M00007)
- CAM (Crassulacean acid metabolism), dark (M00168)
- Pyruvate oxidation, pyruvate => acetyl-CoA (M00307)
